One subsystem of Generated from BioCyc Pathway/Genome Database (SystemsBioinformatics/pub-data), a genome-scale metabolic model of Pseudomonas putida KT2440: 8 reactions and 12 genes.

reaction | equation | compartment | EC | gene rule | PMID
ATP:pyruvate,water phosphotransferase | pyruvate + H2O + ATP → phosphoenolpyruvate + phosphate + AMP + 2 H+ | CCO-CYTOSOL | 2.7.9.2 | PP_2082 | -
2PGADEHYDRAT-RXN | 2-phospho-D-glycerate ⇌ phosphoenolpyruvate + H2O | CCO-CYTOSOL | 4.2.1.11 | PP_1612 | -
3PGAREARR-RXN | 2-phospho-D-glycerate ⇌ 3-phospho-D-glycerate | CCO-CYTOSOL | 5.4.2.12 | PP_5056 | -
ATP:3-phospho-D-glycerate 1-phosphotransferase | 3-phospho-D-glycerate + ATP ⇌ 3-phospho-D-glyceroyl-phosphate + ADP | CCO-CYTOSOL | 2.7.2.3 | PP_4963 | -
D-Glyceraldehyde-3-phosphate:NAD+ oxidoreductase(phosphorylating) | D-glyceraldehyde 3-phosphate + phosphate + NAD+ ⇌ 3-phospho-D-glyceroyl-phosphate + NADH + H+ | CCO-CYTOSOL | 1.2.1.12 | (PP_3443) or (PP_2149) or (PP_1009) or (PP_0665) | -
D-fructose 1,6-diphosphatase | beta-D-fructose 1,6-bisphosphate + H2O → beta-D-fructofuranose 6-phosphate + phosphate | CCO-CYTOSOL | 3.1.3.11 | (PP_1620) or (PP_5040) | -
1,6-Diphosphofructose aldolase | beta-D-fructose 1,6-bisphosphate ⇌ glycerone phosphate + D-glyceraldehyde 3-phosphate | CCO-CYTOSOL | 4.1.2.13 | PP_4960 | -
D-Glyceraldehyde-3-phosphate ketol-isomerase | D-glyceraldehyde 3-phosphate ⇌ glycerone phosphate | CCO-CYTOSOL | 5.3.1.1 | PP_4715 | -

Subsystem: GLUCONEO-PWY, GLYCOLYSIS, GLYCOLYSIS-E-D